1262910.0 (lanl/friendlyNets): Propanoate metabolism
Organism: Oscillibacter sp. CAG:155
6 reactions and 9 genes.
The model file names no subsystems; reactions are grouped by the subsystem or pathway that their identifiers have in BiGG, VMH, KEGG or MetaCyc, so a group may be only a fragment of its pathway.

1. propanoyl-CoA:formate C-propanoyltransferase (rxn04794_c0), EC 2.3.1.-, 2.3.1.54
   CoA + 2-Oxobutyrate <-> Propionyl-CoA + Formate  (cytosol)
   Genes: CDC69348.1

2. propanoyl-CoA:phosphate propanoyltransferase (rxn00670_c0), EC 2.3.1.-, 2.3.1.222, 2.3.1.8
   Phosphate + Propionyl-CoA <-> Propionyl phosphate + CoA  (cytosol)
   Genes: CDC68666.1

3. glycerone-phosphate phosphate-lyase (methylglyoxal-forming) (rxn00748_c0), EC 4.2.3.3
   Glycerone-phosphate -> 2-Oxopropanal + Phosphate  (cytosol)
   Genes: CDC67879.1

4. aldose reductase (methylglyoxal) (rxn01832_c0), EC 1.1.1.-
   NADPH + H+ + 2-Oxopropanal <-> Acetol + NADP  (cytosol)
   Genes: CDC68450.1

5. Propane-1,3-diol:NAD+ 1-oxidoreductase (rxn01710_c0), EC 1.1.1.1, 1.1.1.202
   Propanal + NADH + H+ <-> Optal + NAD  (cytosol)
   Genes: CDC68084.1

6. 2-oxobutanoate:ferredoxin 2-oxidoreductase (CoA-propanoylating) (rxn14178_c0), EC 1.2.7.1, 1.2.7.2
   CoA + 2-Oxobutyrate + 2 Oxidizedferredoxin -> CO2 + H+ + Propionyl-CoA + 2 Reducedferredoxin  (cytosol)
   Genes: CDC72200.1 or CDC72203.1 or CDC72198.1 or CDC72206.1

Genes: CDC69348.1, CDC67879.1, CDC68666.1, CDC68450.1, CDC68084.1, CDC72200.1, CDC72203.1, CDC72198.1, CDC72206.1